Pathway: Biosynthesis of unsaturated fatty acids - Halomonas sp. KO116
KEGG pathway hak01040
Organism: Halomonas sp. KO116 (Prokaryotes > Bacteria > other Gammaproteobacteria > Halomonas)
Genes are placed on KEGG's reference pathway by orthology. The organism may not use every step.
Class: Metabolism > Lipid metabolism

Reactions:
* Palmitoyl-CoA => Hexadecanoic acid. Palmitoyl-CoA + H2O <=> CoA + Hexadecanoic acid (R01274, EC 3.1.2.2, 3.1.2.20, 3.1.2.-). Catalysed by acyl-CoA thioesterase I: KO116_01681; acyl-CoA thioesterase II: KO116_01060; acyl-CoA thioesterase: KO116_00132.
